Metabolic pathways - Acinetobacter baumannii AbH12O-A2 (part 2 of 8)
KEGG pathway abk01100
Organism: Acinetobacter baumannii AbH12O-A2 (Prokaryotes > Bacteria > other Gammaproteobacteria > Acinetobacter)
Genes are placed on KEGG's reference pathway by orthology. The organism may not use every step.

De novo purine biosynthesis, PRPP + glutamine => IMP (module M00048, complete in this genome)
Step 10: 1-(5'-Phosphoribosyl)-5-amino-4-imidazolecarboxamide <=> 1-(5'-Phosphoribosyl)-5-formamido-4-imidazolecarboxamide. 10-Formyltetrahydrofolate + 1-(5'-Phosphoribosyl)-5-amino-4-imidazolecarboxamide <=> Tetrahydrofolate + 1-(5'-Phosphoribosyl)-5-formamido-4-imidazolecarboxamide (R04560, EC 2.1.2.3). Catalysed by phosphoribosylaminoimidazolecarboxamide formyltransferase / IMP cyclohydrolase: purH (LX00_11810).
Step 11: 1-(5'-Phosphoribosyl)-5-formamido-4-imidazolecarboxamide <=> IMP. IMP + H2O <=> 1-(5'-Phosphoribosyl)-5-formamido-4-imidazolecarboxamide (R01127, EC 3.5.4.10). Catalysed by phosphoribosylaminoimidazolecarboxamide formyltransferase / IMP cyclohydrolase: purH.

Valine/isoleucine biosynthesis, pyruvate => valine / 2-oxobutanoate => isoleucine (module M00019, complete in this genome)
Step 1: Pyruvate <=> (S)-2-Acetolactate. (S)-2-Acetolactate + CO2 <=> 2 Pyruvate (R00226, EC 2.2.1.6). Catalysed by acetolactate synthase I/II/III large subunit: LX00_02700, LX00_04815, LX00_09255, LX00_09295; acetolactate synthase I/III small subunit: LX00_02705.
Step 2: (S)-2-Acetolactate <=> 3-Hydroxy-3-methyl-2-oxobutanoic acid (R05071, EC 1.1.1.86). Catalysed by ketol-acid reductoisomerase: LX00_02710.
Step 3: 3-Hydroxy-3-methyl-2-oxobutanoic acid => (R)-2,3-Dihydroxy-3-methylbutanoate. (R)-2,3-Dihydroxy-3-methylbutanoate + NADP+ <=> 3-Hydroxy-3-methyl-2-oxobutanoic acid + NADPH + H+ (R04440, EC 1.1.1.86). Catalysed by ketol-acid reductoisomerase: LX00_02710.
Alternative to steps 2-3: (S)-2-Acetolactate => (R)-2,3-Dihydroxy-3-methylbutanoate. (R)-2,3-Dihydroxy-3-methylbutanoate + NADP+ <=> (S)-2-Acetolactate + NADPH + H+ (R04439, EC 1.1.1.86). Catalysed by ketol-acid reductoisomerase: LX00_02710.
Step 4: (R)-2,3-Dihydroxy-3-methylbutanoate <=> 3-Methyl-2-oxobutanoic acid. (R)-2,3-Dihydroxy-3-methylbutanoate <=> 3-Methyl-2-oxobutanoic acid + H2O (R04441, EC 4.2.1.9). Catalysed by dihydroxy-acid dehydratase: LX00_18625.
Step 5: 3-Methyl-2-oxobutanoic acid <=> L-Valine. L-Valine + 2-Oxoglutarate <=> 3-Methyl-2-oxobutanoic acid + L-Glutamate (R01214, EC 2.6.1.42). Catalysed by branched-chain amino acid aminotransferase: LX00_15845.
Step 6: New starting compound: 2-Oxobutanoate <=> (S)-2-Aceto-2-hydroxybutanoate. Pyruvate + 2-Oxobutanoate <=> (S)-2-Aceto-2-hydroxybutanoate + CO2 (R08648, EC 2.2.1.6). Catalysed by acetolactate synthase I/II/III large subunit: LX00_02700, LX00_04815, LX00_09255, LX00_09295; acetolactate synthase I/III small subunit: LX00_02705.
Step 7: (S)-2-Aceto-2-hydroxybutanoate <=> (R)-3-Hydroxy-3-methyl-2-oxopentanoate (R05069, EC 1.1.1.86). Catalysed by ketol-acid reductoisomerase: LX00_02710.
Step 8: (R)-3-Hydroxy-3-methyl-2-oxopentanoate => (R)-2,3-Dihydroxy-3-methylpentanoate. (R)-2,3-Dihydroxy-3-methylpentanoate + NADP+ <=> (R)-3-Hydroxy-3-methyl-2-oxopentanoate + NADPH + H+ (R05068, EC 1.1.1.86). Catalysed by ketol-acid reductoisomerase: LX00_02710.
Step 9: (R)-2,3-Dihydroxy-3-methylpentanoate <=> (S)-3-Methyl-2-oxopentanoic acid. (R)-2,3-Dihydroxy-3-methylpentanoate <=> (S)-3-Methyl-2-oxopentanoic acid + H2O (R05070, EC 4.2.1.9). Catalysed by dihydroxy-acid dehydratase: LX00_18625.
Step 10: (S)-3-Methyl-2-oxopentanoic acid <=> L-Isoleucine. L-Isoleucine + 2-Oxoglutarate <=> (S)-3-Methyl-2-oxopentanoic acid + L-Glutamate (R02199, EC 2.6.1.42). Catalysed by branched-chain amino acid aminotransferase: LX00_15845.

Lysine biosynthesis, succinyl-DAP pathway, aspartate => lysine (module M00016, complete in this genome)
Step 1: L-Aspartate <=> 4-Phospho-L-aspartate. ATP + L-Aspartate <=> ADP + 4-Phospho-L-aspartate (R00480, EC 2.7.2.4). Catalysed by aspartate kinase: LX00_05655.
Step 2: 4-Phospho-L-aspartate <=> L-Aspartate 4-semialdehyde. L-Aspartate 4-semialdehyde + Orthophosphate + NADP+ <=> 4-Phospho-L-aspartate + NADPH + H+ (R02291, EC 1.2.1.11). Catalysed by aspartate-semialdehyde dehydrogenase: LX00_02225.
Step 3: L-Aspartate 4-semialdehyde <=> (2S,4S)-4-Hydroxy-2,3,4,5-tetrahydrodipicolinate. L-Aspartate 4-semialdehyde + Pyruvate <=> (2S,4S)-4-Hydroxy-2,3,4,5-tetrahydrodipicolinate + H2O (R10147, EC 4.3.3.7). Catalysed by 4-hydroxy-tetrahydrodipicolinate synthase: LX00_01170, LX00_04610, LX00_18455.
Step 4: (2S,4S)-4-Hydroxy-2,3,4,5-tetrahydrodipicolinate <=> 2,3,4,5-Tetrahydrodipicolinate. 2,3,4,5-Tetrahydrodipicolinate + NAD+ + H2O <=> (2S,4S)-4-Hydroxy-2,3,4,5-tetrahydrodipicolinate + NADH + H+ (R04198, EC 1.17.1.8). Catalysed by 4-hydroxy-tetrahydrodipicolinate reductase: LX00_18565. Alternatively: 2,3,4,5-Tetrahydrodipicolinate + NADP+ + H2O <=> (2S,4S)-4-Hydroxy-2,3,4,5-tetrahydrodipicolinate + NADPH + H+ (R04199, EC 1.17.1.8). Catalysed by 4-hydroxy-tetrahydrodipicolinate reductase: LX00_18565.
Step 5: 2,3,4,5-Tetrahydrodipicolinate <=> N-Succinyl-2-L-amino-6-oxoheptanedioate. Succinyl-CoA + 2,3,4,5-Tetrahydrodipicolinate + H2O <=> CoA + N-Succinyl-2-L-amino-6-oxoheptanedioate (R04365, EC 2.3.1.117). Catalysed by 2,3,4,5-tetrahydropyridine-2,6-dicarboxylate N-succinyltransferase: dapD (LX00_13815).
Step 6: N-Succinyl-2-L-amino-6-oxoheptanedioate <=> N-Succinyl-LL-2,6-diaminoheptanedioate. N-Succinyl-LL-2,6-diaminoheptanedioate + 2-Oxoglutarate <=> N-Succinyl-2-L-amino-6-oxoheptanedioate + L-Glutamate (R04475, EC 2.6.1.17). Catalysed by acetylornithine/N-succinyldiaminopimelate aminotransferase: LX00_10380; N-succinyldiaminopimelate aminotransferase: LX00_07480.
Step 7: N-Succinyl-LL-2,6-diaminoheptanedioate <=> LL-2,6-Diaminoheptanedioate. N-Succinyl-LL-2,6-diaminoheptanedioate + H2O <=> Succinate + LL-2,6-Diaminoheptanedioate (R02734, EC 3.5.1.18). Catalysed by succinyl-diaminopimelate desuccinylase: LX00_15365.
Step 8: LL-2,6-Diaminoheptanedioate <=> meso-2,6-Diaminoheptanedioate (R02735, EC 5.1.1.7). Catalysed by diaminopimelate epimerase: dapF (LX00_14110).
Step 9: meso-2,6-Diaminoheptanedioate <=> L-Lysine. meso-2,6-Diaminoheptanedioate <=> L-Lysine + CO2 (R00451, EC 4.1.1.20). Catalysed by diaminopimelate decarboxylase: LX00_14115.

Heme biosynthesis, plants and bacteria, glutamate => heme (module M00121, complete in this genome)
Step 1: L-Glutamate <=> L-Glutamyl-tRNA(Glu). tRNA(Glu) + L-Glutamate + ATP <=> L-Glutamyl-tRNA(Glu) + Diphosphate + AMP (R05578, EC 6.1.1.17). Catalysed by glutamyl-tRNA synthetase: LX00_17200.
Step 2: L-Glutamyl-tRNA(Glu) <=> (S)-4-Amino-5-oxopentanoate. L-Glutamyl-tRNA(Glu) + NADPH + H+ <=> (S)-4-Amino-5-oxopentanoate + tRNA(Glu) + NADP+ (R04109, EC 1.2.1.70). Catalysed by glutamyl-tRNA reductase: LX00_03905.
Step 3: (S)-4-Amino-5-oxopentanoate <=> 5-Aminolevulinate. 5-Aminolevulinate <=> (S)-4-Amino-5-oxopentanoate (R02272, EC 5.4.3.8). Catalysed by glutamate-1-semialdehyde 2,1-aminomutase: LX00_13450.
Step 4: 5-Aminolevulinate <=> Porphobilinogen. 2 5-Aminolevulinate <=> Porphobilinogen + 2 H2O (R00036, EC 4.2.1.24). Catalysed by porphobilinogen synthase: LX00_04525.
Step 5: Porphobilinogen <=> Hydroxymethylbilane. 4 Porphobilinogen + H2O <=> Hydroxymethylbilane + 4 Ammonia (R00084, EC 2.5.1.61). Catalysed by hydroxymethylbilane synthase: LX00_01400.
Step 6: Hydroxymethylbilane <=> Uroporphyrinogen III. Hydroxymethylbilane <=> Uroporphyrinogen III + H2O (R03165, EC 4.2.1.75). Catalysed by uroporphyrinogen-III synthase: LX00_01405.
Step 7: Uroporphyrinogen III <=> Coproporphyrinogen III. Uroporphyrinogen III <=> Coproporphyrinogen III + 4 CO2 (R03197, EC 4.1.1.37). Catalysed by uroporphyrinogen decarboxylase: LX00_13070.
Step 8: Coproporphyrinogen III <=> Protoporphyrinogen IX. Coproporphyrinogen III + Oxygen <=> Protoporphyrinogen IX + 2 CO2 + 2 H2O (R03220, EC 1.3.3.3). Catalysed by coproporphyrinogen III oxidase: LX00_16695.
Step 9: Protoporphyrinogen IX <=> Protoporphyrin. Protoporphyrinogen IX + 3 Acceptor <=> Protoporphyrin + 3 Reduced acceptor (R12605, EC 1.3.99.-). Catalysed by protoporphyrinogen IX oxidase: LX00_04305.
Step 10: Protoporphyrin <=> Heme. Protoporphyrin + Fe2+ <=> Heme + 2 H+ (R00310, EC 4.98.1.1). Catalysed by protoporphyrin/coproporphyrin ferrochelatase: LX00_01990.

Pimeloyl-ACP biosynthesis, BioC-BioH pathway, malonyl-ACP => pimeloyl-ACP (module M00572, complete in this genome)
Step 1: Malonyl-[acyl-carrier protein] <=> Malonyl-[acp] methyl ester. S-Adenosyl-L-methionine + Malonyl-[acyl-carrier protein] <=> S-Adenosyl-L-homocysteine + Malonyl-[acp] methyl ester (R09543, EC 2.1.1.197). Catalysed by malonyl-CoA O-methyltransferase: LX00_03765.
Step 2: Malonyl-[acp] methyl ester <=> 3-Ketoglutaryl-[acp] methyl ester. Malonyl-[acp] methyl ester + Malonyl-[acyl-carrier protein] <=> 3-Ketoglutaryl-[acp] methyl ester + CO2 + Acyl-carrier protein (R10115, EC 2.3.1.41). Catalysed by 3-oxoacyl-[acyl-carrier-protein] synthase I: LX00_04310.
Step 3: 3-Ketoglutaryl-[acp] methyl ester <=> 3-Hydroxyglutaryl-[acp] methyl ester. 3-Ketoglutaryl-[acp] methyl ester + NADPH + H+ <=> 3-Hydroxyglutaryl-[acp] methyl ester + NADP+ (R10116, EC 1.1.1.100). Catalysed by 3-oxoacyl-[acyl-carrier protein] reductase: LX00_03815, LX00_07160, LX00_09970, fabG.
Step 4: 3-Hydroxyglutaryl-[acp] methyl ester <=> Enoylglutaryl-[acp] methyl ester. 3-Hydroxyglutaryl-[acp] methyl ester <=> Enoylglutaryl-[acp] methyl ester + H2O (R10117, EC 4.2.1.59). Catalysed by 3-hydroxyacyl-[acyl-carrier-protein] dehydratase: LX00_10825.
Step 5: Enoylglutaryl-[acp] methyl ester <=> Glutaryl-[acp] methyl ester. Enoylglutaryl-[acp] methyl ester + NADPH + H+ <=> Glutaryl-[acp] methyl ester + NADP+ (R10118, EC 1.3.1.10). Catalysed by enoyl-[acyl-carrier protein] reductase I: LX00_02660.
Step 6: Glutaryl-[acp] methyl ester <=> 3-Ketopimeloyl-[acp] methyl ester. Glutaryl-[acp] methyl ester + Malonyl-[acyl-carrier protein] <=> 3-Ketopimeloyl-[acp] methyl ester + CO2 + Acyl-carrier protein (R10119, EC 2.3.1.41). Catalysed by 3-oxoacyl-[acyl-carrier-protein] synthase I: LX00_04310.
Step 7: 3-Ketopimeloyl-[acp] methyl ester <=> 3-Hydroxypimeloyl-[acp] methyl ester. 3-Ketopimeloyl-[acp] methyl ester + NADPH + H+ <=> 3-Hydroxypimeloyl-[acp] methyl ester + NADP+ (R10120, EC 1.1.1.100). Catalysed by 3-oxoacyl-[acyl-carrier protein] reductase: LX00_03815, LX00_07160, LX00_09970, fabG.
Step 8: 3-Hydroxypimeloyl-[acp] methyl ester <=> Enoylpimeloyl-[acp] methyl ester. 3-Hydroxypimeloyl-[acp] methyl ester <=> Enoylpimeloyl-[acp] methyl ester + H2O (R10121, EC 4.2.1.59). Catalysed by 3-hydroxyacyl-[acyl-carrier-protein] dehydratase: LX00_10825.
Step 9: Enoylpimeloyl-[acp] methyl ester <=> Pimeloyl-[acyl-carrier protein] methyl ester. Enoylpimeloyl-[acp] methyl ester + NADPH + H+ <=> Pimeloyl-[acyl-carrier protein] methyl ester + NADP+ (R10122, EC 1.3.1.10). Catalysed by enoyl-[acyl-carrier protein] reductase I: LX00_02660.
Step 10: Pimeloyl-[acyl-carrier protein] methyl ester <=> Pimeloyl-[acyl-carrier protein]. Pimeloyl-[acyl-carrier protein] methyl ester + H2O <=> Pimeloyl-[acyl-carrier protein] + Methanol (R09725, EC 3.1.1.85). Catalysed by pimeloyl-[acyl-carrier protein] methyl ester esterase: LX00_03750.

Gluconeogenesis, oxaloacetate => fructose-6P (module M00003, complete in this genome)
Step 1: Oxaloacetate <=> Phosphoenolpyruvate. GTP + Oxaloacetate <=> GDP + Phosphoenolpyruvate + CO2 (R00431, EC 4.1.1.32). Catalysed by phosphoenolpyruvate carboxykinase (GTP): LX00_14335. Alternatively: ITP + Oxaloacetate <=> IDP + Phosphoenolpyruvate + CO2 (R00726, EC 4.1.1.32). Catalysed by phosphoenolpyruvate carboxykinase (GTP): LX00_14335.
Step 2: Phosphoenolpyruvate <=> 2-Phospho-D-glycerate. 2-Phospho-D-glycerate <=> Phosphoenolpyruvate + H2O (R00658, EC 4.2.1.11). Catalysed by enolase 1/2/3: eno (LX00_10155).
Step 3: 2-Phospho-D-glycerate <=> 3-Phospho-D-glycerate (R01518, EC 5.4.2.12). Catalysed by 2,3-bisphosphoglycerate-independent phosphoglycerate mutase: LX00_01255.
Step 4: 3-Phospho-D-glycerate <=> 3-Phospho-D-glyceroyl phosphate. ATP + 3-Phospho-D-glycerate <=> ADP + 3-Phospho-D-glyceroyl phosphate (R01512, EC 2.7.2.3). Catalysed by phosphoglycerate kinase: LX00_07895.
Step 5: 3-Phospho-D-glyceroyl phosphate <=> D-Glyceraldehyde 3-phosphate. D-Glyceraldehyde 3-phosphate + Orthophosphate + NAD+ <=> 3-Phospho-D-glyceroyl phosphate + NADH + H+ (R01061, EC 1.2.1.12). Catalysed by glyceraldehyde 3-phosphate dehydrogenase (phosphorylating): LX00_05665, LX00_13635.
Step 6: D-Glyceraldehyde 3-phosphate <=> Glycerone phosphate (R01015, EC 5.3.1.1). Catalysed by triosephosphate isomerase (TIM): LX00_01740.
Step 7: Glycerone phosphate + D-Glyceraldehyde 3-phosphate <=> D-Fructose 1,6-bisphosphate. D-Fructose 1,6-bisphosphate <=> Glycerone phosphate + D-Glyceraldehyde 3-phosphate (R01068, EC 4.1.2.13). Catalysed by fructose-bisphosphate aldolase, class II: LX00_07905.
Step 8: D-Fructose 1,6-bisphosphate <=> D-Fructose 6-phosphate. D-Fructose 1,6-bisphosphate + H2O <=> D-Fructose 6-phosphate + Orthophosphate (R00762, EC 3.1.3.11). Catalysed by fructose-1,6-bisphosphatase I: LX00_13935.

Deoxyribonucleotide biosynthesis, ADP/GDP/CDP/UDP => dATP/dGTP/dCTP/dUTP (module M00053, complete in this genome)
Step 1: ADP <=> dADP. dADP + Thioredoxin disulfide + H2O <=> Thioredoxin + ADP (R02017, EC 1.17.4.1). Catalysed by ribonucleoside-diphosphate reductase alpha chain: LX00_03450; ribonucleoside-diphosphate reductase beta chain: LX00_03440.
Step 2: dADP <=> dATP. ATP + dADP <=> ADP + dATP (R01137, EC 2.7.4.6). Catalysed by nucleoside-diphosphate kinase: LX00_02580.
Step 3: New starting compound: GDP <=> dGDP. dGDP + Thioredoxin disulfide + H2O <=> GDP + Thioredoxin (R02019, EC 1.17.4.1). Catalysed by ribonucleoside-diphosphate reductase alpha chain: LX00_03450; ribonucleoside-diphosphate reductase beta chain: LX00_03440.
Step 4: dGDP <=> dGTP. ATP + dGDP <=> ADP + dGTP (R01857, EC 2.7.4.6). Catalysed by nucleoside-diphosphate kinase: LX00_02580.
Step 5: New starting compound: CDP <=> dCDP. dCDP + Thioredoxin disulfide + H2O <=> Thioredoxin + CDP (R02024, EC 1.17.4.1). Catalysed by ribonucleoside-diphosphate reductase alpha chain: LX00_03450; ribonucleoside-diphosphate reductase beta chain: LX00_03440.
Step 6: dCDP <=> dCTP. ATP + dCDP <=> ADP + dCTP (R02326, EC 2.7.4.6). Catalysed by nucleoside-diphosphate kinase: LX00_02580.
Step 7: New starting compound: UDP <=> dUDP. dUDP + Thioredoxin disulfide + H2O <=> Thioredoxin + UDP (R02018, EC 1.17.4.1). Catalysed by ribonucleoside-diphosphate reductase alpha chain: LX00_03450; ribonucleoside-diphosphate reductase beta chain: LX00_03440.
Step 8: dUDP <=> dUTP. ATP + dUDP <=> ADP + dUTP (R02331, EC 2.7.4.6). Catalysed by nucleoside-diphosphate kinase: LX00_02580.

Benzoate degradation, benzoate => catechol / methylbenzoate => methylcatechol (module M00551, complete in this genome)
Step 1: Benzoate <=> (1R,6S)-1,6-Dihydroxycyclohexa-2,4-diene-1-carboxylate. Benzoate + NADH + H+ + Oxygen <=> (1R,6S)-1,6-Dihydroxycyclohexa-2,4-diene-1-carboxylate + NAD+ (R05621, EC 1.14.12.10). Catalysed by benzoate/toluate 1,2-dioxygenase subunit alpha: LX00_05850; benzoate/toluate 1,2-dioxygenase subunit beta: LX00_05845; benzoate/toluate 1,2-dioxygenase reductase component: LX00_05840.
Step 2: (1R,6S)-1,6-Dihydroxycyclohexa-2,4-diene-1-carboxylate <=> Catechol. (1R,6S)-1,6-Dihydroxycyclohexa-2,4-diene-1-carboxylate + NAD+ <=> Catechol + NADH + CO2 + H+ (R00813, EC 1.3.1.25). Catalysed by dihydroxycyclohexadiene carboxylate dehydrogenase: LX00_05835.
Step 3: New starting compound: Toluate <=> cis-1,2-Dihydroxy-4-methylcyclohexa-3,5-diene-1-carboxylate. Toluate + Oxygen + NADH + H+ <=> cis-1,2-Dihydroxy-4-methylcyclohexa-3,5-diene-1-carboxylate + NAD+ (R05290, EC 1.14.12.-). Catalysed by benzoate/toluate 1,2-dioxygenase subunit alpha: LX00_05850; benzoate/toluate 1,2-dioxygenase subunit beta: LX00_05845; benzoate/toluate 1,2-dioxygenase reductase component: LX00_05840.
Step 4: cis-1,2-Dihydroxy-4-methylcyclohexa-3,5-diene-1-carboxylate <=> 4-Methylcatechol. cis-1,2-Dihydroxy-4-methylcyclohexa-3,5-diene-1-carboxylate + NAD+ <=> 4-Methylcatechol + CO2 + NADH + H+ (R05292, EC 1.3.1.67). Catalysed by dihydroxycyclohexadiene carboxylate dehydrogenase: LX00_05835.
Step 5: New starting compound: o-Toluate <=> 1,2-Dihydroxy-6-methylcyclohexa-3,5-dienecarboxylate. o-Toluate + Oxygen + NADH + H+ <=> 1,2-Dihydroxy-6-methylcyclohexa-3,5-dienecarboxylate + NAD+ (R05428, EC 1.14.12.-). Catalysed by benzoate/toluate 1,2-dioxygenase subunit alpha: LX00_05850; benzoate/toluate 1,2-dioxygenase subunit beta: LX00_05845; benzoate/toluate 1,2-dioxygenase reductase component: LX00_05840.
Step 6: 1,2-Dihydroxy-6-methylcyclohexa-3,5-dienecarboxylate <=> 2,3-Dihydroxytoluene. 1,2-Dihydroxy-6-methylcyclohexa-3,5-dienecarboxylate + NAD+ <=> 2,3-Dihydroxytoluene + NADH + CO2 + H+ (R05314, EC 1.3.1.68). Catalysed by dihydroxycyclohexadiene carboxylate dehydrogenase: LX00_05835.
Step 7: New starting compound: m-Methylbenzoate <=> 1,6-Dihydroxy-5-methylcyclohexa-2,4-dienecarboxylate. m-Methylbenzoate + NADH + Oxygen + H+ <=> 1,6-Dihydroxy-5-methylcyclohexa-2,4-dienecarboxylate + NAD+ (R05665, EC 1.14.12.-). Catalysed by benzoate/toluate 1,2-dioxygenase subunit alpha: LX00_05850; benzoate/toluate 1,2-dioxygenase subunit beta: LX00_05845; benzoate/toluate 1,2-dioxygenase reductase component: LX00_05840.
Step 8: 1,6-Dihydroxy-5-methylcyclohexa-2,4-dienecarboxylate <=> 2,3-Dihydroxytoluene. 1,6-Dihydroxy-5-methylcyclohexa-2,4-dienecarboxylate + NAD+ <=> 2,3-Dihydroxytoluene + CO2 + NADH + H+ (R05309, EC 1.3.1.-). Catalysed by dihydroxycyclohexadiene carboxylate dehydrogenase: LX00_05835.

Siroheme biosynthesis, glutamyl-tRNA => siroheme (module M00846, complete in this genome)
Step 1: L-Glutamyl-tRNA(Glu) <=> (S)-4-Amino-5-oxopentanoate. Reaction R04109 (LX00_03905), as in step 2 of module M00121.
Step 2: (S)-4-Amino-5-oxopentanoate <=> 5-Aminolevulinate. Reaction R02272 (LX00_13450), as in step 3 of module M00121.
Step 3: 5-Aminolevulinate <=> Porphobilinogen. Reaction R00036 (LX00_04525), as in step 4 of module M00121.
Step 4: Porphobilinogen <=> Hydroxymethylbilane. Reaction R00084 (LX00_01400), as in step 5 of module M00121.
Step 5: Hydroxymethylbilane <=> Uroporphyrinogen III. Reaction R03165 (LX00_01405), as in step 6 of module M00121.
Step 6: Uroporphyrinogen III <=> Precorrin 2. 2 S-Adenosyl-L-methionine + Uroporphyrinogen III <=> 2 S-Adenosyl-L-homocysteine + Precorrin 2 (R03194, EC 2.1.1.107). Catalysed by uroporphyrin-III C-methyltransferase / precorrin-2 dehydrogenase / sirohydrochlorin ferrochelatase: LX00_14625.
Step 7: Precorrin 2 <=> Sirohydrochlorin. Precorrin 2 + NAD+ <=> Sirohydrochlorin + NADH + H+ (R03947, EC 1.3.1.76). Catalysed by uroporphyrin-III C-methyltransferase / precorrin-2 dehydrogenase / sirohydrochlorin ferrochelatase: LX00_14625.
Step 8: Sirohydrochlorin <=> Siroheme. Siroheme + 2 H+ <=> Fe2+ + Sirohydrochlorin (R02864, EC 4.99.1.4). Catalysed by uroporphyrin-III C-methyltransferase / precorrin-2 dehydrogenase / sirohydrochlorin ferrochelatase: LX00_14625.

PreQ1 biosynthesis, GTP => 7-Aminomethyl-7-deazaguanine (module M00988, complete in this genome)
Step 1: GTP <=> Formamidopyrimidine nucleoside triphosphate. Reaction R00428 (LX00_13035), as in step 1 of module M00126.
Step 2: Formamidopyrimidine nucleoside triphosphate <=> 2,5-Diaminopyrimidine nucleoside triphosphate. Reaction R05046 (LX00_13035), as in step 2 of module M00126.
Step 3: 2,5-Diaminopyrimidine nucleoside triphosphate <=> 2,5-Diamino-6-(5'-triphosphoryl-3',4'-trihydroxy-2'-oxopentyl)-amino-4-oxopyrimidine. Reaction R05048 (LX00_13035), as in step 3 of module M00126.
Step 4: 2,5-Diamino-6-(5'-triphosphoryl-3',4'-trihydroxy-2'-oxopentyl)-amino-4-oxopyrimidine <=> 7,8-Dihydroneopterin 3'-triphosphate. Reaction R04639 (LX00_13035), as in step 4 of module M00126.
Step 5: 7,8-Dihydroneopterin 3'-triphosphate <=> 6-Carboxy-5,6,7,8-tetrahydropterin. 7,8-Dihydroneopterin 3'-triphosphate + H2O <=> 6-Carboxy-5,6,7,8-tetrahydropterin + Acetaldehyde + Triphosphate (R09959, EC 4.1.2.50). Catalysed by 6-pyruvoyltetrahydropterin/6-carboxytetrahydropterin synthase: LX00_08010.
Step 6: 6-Carboxy-5,6,7,8-tetrahydropterin <=> 7-Carboxy-7-carbaguanine. 6-Carboxy-5,6,7,8-tetrahydropterin <=> 7-Carboxy-7-carbaguanine + Ammonia (R10002, EC 4.3.99.3). Catalysed by 7-carboxy-7-deazaguanine synthase: LX00_13820.
Step 7: 7-Carboxy-7-carbaguanine <=> 7-Cyano-7-carbaguanine. 2 ATP + Ammonia + 7-Carboxy-7-carbaguanine <=> 2 AMP + 2 Diphosphate + 7-Cyano-7-carbaguanine (R09978, EC 6.3.4.20). Catalysed by 7-cyano-7-deazaguanine synthase: LX00_13825.
Step 8: 7-Cyano-7-carbaguanine <=> 7-Aminomethyl-7-carbaguanine. 7-Aminomethyl-7-carbaguanine + 2 NADP+ <=> 7-Cyano-7-carbaguanine + 2 NADPH + 2 H+ (R07605, EC 1.7.1.13). Catalysed by 7-cyano-7-deazaguanine reductase: LX00_12505.

Shikimate pathway, phosphoenolpyruvate + erythrose-4P => chorismate (module M00022, complete in this genome)
Step 1: Phosphoenolpyruvate + D-Erythrose 4-phosphate <=> 2-Dehydro-3-deoxy-D-arabino-heptonate 7-phosphate. Phosphoenolpyruvate + D-Erythrose 4-phosphate + H2O <=> 2-Dehydro-3-deoxy-D-arabino-heptonate 7-phosphate + Orthophosphate (R01826, EC 2.5.1.54). Catalysed by 3-deoxy-7-phosphoheptulonate synthase: LX00_08405, LX00_10210.
Step 2: 2-Dehydro-3-deoxy-D-arabino-heptonate 7-phosphate <=> 3-Dehydroquinate. 2-Dehydro-3-deoxy-D-arabino-heptonate 7-phosphate <=> 3-Dehydroquinate + Orthophosphate (R03083, EC 4.2.3.4). Catalysed by 3-dehydroquinate synthase: LX00_17110.
Step 3: 3-Dehydroquinate <=> 3-Dehydroshikimate. 3-Dehydroquinate <=> 3-Dehydroshikimate + H2O (R03084, EC 4.2.1.10). Catalysed by 3-dehydroquinate dehydratase I: LX00_10090; 3-dehydroquinate dehydratase II: LX00_11050.
Step 4: 3-Dehydroshikimate <=> Shikimate. Shikimate + NADP+ <=> 3-Dehydroshikimate + NADPH + H+ (R02413, EC 1.1.1.25). Catalysed by shikimate dehydrogenase: LX00_16700.
Step 5: Shikimate <=> Shikimate 3-phosphate. ATP + Shikimate <=> ADP + Shikimate 3-phosphate (R02412, EC 2.7.1.71). Catalysed by shikimate kinase: aroK (LX00_17115).
Step 6: Shikimate 3-phosphate <=> 5-O-(1-Carboxyvinyl)-3-phosphoshikimate. Phosphoenolpyruvate + Shikimate 3-phosphate <=> Orthophosphate + 5-O-(1-Carboxyvinyl)-3-phosphoshikimate (R03460, EC 2.5.1.19). Catalysed by cyclohexadieny/prephenate dehydrogenase / 3-phosphoshikimate 1-carboxyvinyltransferase: LX00_12305.
Step 7: 5-O-(1-Carboxyvinyl)-3-phosphoshikimate <=> Chorismate. 5-O-(1-Carboxyvinyl)-3-phosphoshikimate <=> Chorismate + Orthophosphate (R01714, EC 4.2.3.5). Catalysed by chorismate synthase: LX00_08605.

UDP-MurNAc biosynthesis, Fru-6P => UDP-MurNAc (module M00995, complete in this genome)
Step 1: D-Fructose 6-phosphate <=> D-Glucosamine 6-phosphate. L-Glutamine + D-Fructose 6-phosphate <=> L-Glutamate + D-Glucosamine 6-phosphate (R00768, EC 2.6.1.16). Catalysed by glutamine---fructose-6-phosphate transaminase (isomerizing): LX00_18335.
Step 2: D-Glucosamine 6-phosphate <=> alpha-D-Glucosamine 1-phosphate. alpha-D-Glucosamine 1-phosphate <=> D-Glucosamine 6-phosphate (R02060, EC 5.4.2.10). Catalysed by phosphoglucosamine mutase: LX00_17475, glmM (LX00_17945).
Step 3: alpha-D-Glucosamine 1-phosphate <=> N-Acetyl-alpha-D-glucosamine 1-phosphate. Acetyl-CoA + alpha-D-Glucosamine 1-phosphate <=> CoA + N-Acetyl-alpha-D-glucosamine 1-phosphate (R05332, EC 2.3.1.157). Catalysed by bifunctional UDP-N-acetylglucosamine pyrophosphorylase / glucosamine-1-phosphate N-acetyltransferase: glmU (LX00_18330).
Step 4: N-Acetyl-alpha-D-glucosamine 1-phosphate <=> UDP-N-acetyl-alpha-D-glucosamine. UTP + N-Acetyl-alpha-D-glucosamine 1-phosphate <=> Diphosphate + UDP-N-acetyl-alpha-D-glucosamine (R00416, EC 2.7.7.23). Catalysed by bifunctional UDP-N-acetylglucosamine pyrophosphorylase / glucosamine-1-phosphate N-acetyltransferase: glmU.
Step 5: UDP-N-acetyl-alpha-D-glucosamine <=> UDP-N-acetyl-3-(1-carboxyvinyl)-D-glucosamine. Phosphoenolpyruvate + UDP-N-acetyl-alpha-D-glucosamine <=> UDP-N-acetyl-3-(1-carboxyvinyl)-D-glucosamine + Orthophosphate (R00660, EC 2.5.1.7). Catalysed by UDP-N-acetylglucosamine 1-carboxyvinyltransferase: LX00_03120.
Step 6: UDP-N-acetyl-3-(1-carboxyvinyl)-D-glucosamine <=> UDP-N-acetylmuramate. UDP-N-acetylmuramate + NAD+ <=> UDP-N-acetyl-3-(1-carboxyvinyl)-D-glucosamine + NADH + H+ (R03191, EC 1.3.1.98). Catalysed by UDP-N-acetylmuramate dehydrogenase: LX00_11105. Alternatively: UDP-N-acetylmuramate + NADP+ <=> UDP-N-acetyl-3-(1-carboxyvinyl)-D-glucosamine + NADPH + H+ (R03192, EC 1.3.1.98). Catalysed by UDP-N-acetylmuramate dehydrogenase: LX00_11105.

Tryptophan biosynthesis, chorismate => tryptophan (module M00023, complete in this genome)
Step 1: Chorismate <=> Anthranilate. Chorismate + Ammonia <=> Anthranilate + Pyruvate + H2O (R00985, EC 4.1.3.27). Catalysed by anthranilate synthase component I: LX00_01455; anthranilate synthase component II: LX00_12990. Alternatively: Chorismate + L-Glutamine <=> Anthranilate + Pyruvate + L-Glutamate (R00986, EC 4.1.3.27). Catalysed by anthranilate synthase component I: LX00_01455; anthranilate synthase component II: LX00_12990.
Step 2: Anthranilate <=> N-(5-Phospho-D-ribosyl)anthranilate. N-(5-Phospho-D-ribosyl)anthranilate + Diphosphate <=> Anthranilate + 5-Phospho-alpha-D-ribose 1-diphosphate (R01073, EC 2.4.2.18). Catalysed by anthranilate phosphoribosyltransferase: trpD (LX00_13005).
Step 3: N-(5-Phospho-D-ribosyl)anthranilate <=> 1-(2-Carboxyphenylamino)-1-deoxy-D-ribulose 5-phosphate (R03509, EC 5.3.1.24). Catalysed by phosphoribosylanthranilate isomerase: LX00_15690.
Step 4: 1-(2-Carboxyphenylamino)-1-deoxy-D-ribulose 5-phosphate <=> Indoleglycerol phosphate. 1-(2-Carboxyphenylamino)-1-deoxy-D-ribulose 5-phosphate <=> Indoleglycerol phosphate + CO2 + H2O (R03508, EC 4.1.1.48). Catalysed by indole-3-glycerol phosphate synthase: LX00_13010.
Step 5: Indoleglycerol phosphate <=> L-Tryptophan. L-Serine + Indoleglycerol phosphate <=> L-Tryptophan + D-Glyceraldehyde 3-phosphate + H2O (R02722, EC 4.2.1.20). Catalysed by tryptophan synthase alpha chain: LX00_15660; tryptophan synthase beta chain: LX00_08595, LX00_15685.

Glyoxylate cycle (module M00012, complete in this genome)
Step 1: Acetyl-CoA + Oxaloacetate <=> Citrate. Reaction R00351 (gltA, LX00_00580), as in step 1 of module M00009.
Step 2: Citrate <=> cis-Aconitate. Reaction R01325 (LX00_02755, LX00_11520), as in step 2 of module M00009.
Step 3: cis-Aconitate <=> Isocitrate. Reaction R01900 (LX00_02755, LX00_11520), as in step 2 of module M00009.
Step 4: Isocitrate <=> Glyoxylate. Isocitrate <=> Succinate + Glyoxylate (R00479, EC 4.1.3.1). Catalysed by isocitrate/methylisocitrate lyase: LX00_05085.
Step 5: Acetyl-CoA + Glyoxylate <=> (S)-Malate. (S)-Malate + CoA <=> Acetyl-CoA + H2O + Glyoxylate (R00472, EC 2.3.3.9). Catalysed by malate synthase: LX00_08080.
Step 6: (S)-Malate <=> Oxaloacetate. Reaction R00342 (LX00_16230), as in step 10 of module M00009.

Threonine biosynthesis, aspartate => homoserine => threonine (module M00018, complete in this genome)
Step 1: L-Aspartate <=> 4-Phospho-L-aspartate. Reaction R00480 (LX00_05655), as in step 1 of module M00016.
Step 2: 4-Phospho-L-aspartate <=> L-Aspartate 4-semialdehyde. Reaction R02291 (LX00_02225), as in step 2 of module M00016.
Step 3: L-Aspartate 4-semialdehyde <=> L-Homoserine. L-Homoserine + NAD+ <=> L-Aspartate 4-semialdehyde + NADH + H+ (R01773, EC 1.1.1.3). Catalysed by homoserine dehydrogenase: LX00_01290, LX00_08685. Alternatively: L-Homoserine + NADP+ <=> L-Aspartate 4-semialdehyde + NADPH + H+ (R01775, EC 1.1.1.3). Catalysed by homoserine dehydrogenase: LX00_01290, LX00_08685.
Step 4: L-Homoserine <=> O-Phospho-L-homoserine. ATP + L-Homoserine <=> ADP + O-Phospho-L-homoserine (R01771, EC 2.7.1.39). Catalysed by homoserine kinase type II: LX00_17400.
Step 5: O-Phospho-L-homoserine <=> L-Threonine. O-Phospho-L-homoserine + H2O <=> L-Threonine + Orthophosphate (R01466, EC 4.2.3.1). Catalysed by threonine synthase: LX00_01285.

Purine degradation, xanthine => urea (module M00546, complete in this genome)
Step 1: Xanthine <=> Urate. Xanthine + NAD+ + H2O <=> Urate + NADH + H+ (R02103, EC 1.17.1.4). Catalysed by xanthine dehydrogenase small subunit: LX00_13030; xanthine dehydrogenase large subunit: LX00_13025.
Step 2: Urate <=> 5-Hydroxyisourate. Urate + NADH + H+ + Oxygen <=> 5-Hydroxyisourate + NAD+ + H2O (R09514, EC 1.14.13.113). Catalysed by FAD-dependent urate hydroxylase: LX00_18140.
Step 3: 5-Hydroxyisourate <=> 5-Hydroxy-2-oxo-4-ureido-2,5-dihydro-1H-imidazole-5-carboxylate. 5-Hydroxyisourate + H2O <=> 5-Hydroxy-2-oxo-4-ureido-2,5-dihydro-1H-imidazole-5-carboxylate (R06601, EC 3.5.2.17). Catalysed by 5-hydroxyisourate hydrolase: LX00_18125.
Step 4: 5-Hydroxy-2-oxo-4-ureido-2,5-dihydro-1H-imidazole-5-carboxylate <=> (S)-Allantoin. 5-Hydroxy-2-oxo-4-ureido-2,5-dihydro-1H-imidazole-5-carboxylate <=> (S)-Allantoin + CO2 (R06604, EC 4.1.1.97). Catalysed by 2-oxo-4-hydroxy-4-carboxy-5-ureidoimidazoline decarboxylase: LX00_18120.
Step 5: (S)-Allantoin <=> Allantoate. (S)-Allantoin + H2O <=> Allantoate (R02425, EC 3.5.2.5). Catalysed by allantoinase: LX00_18115.
Step 6: Allantoate <=> Urea. Allantoate + H2O <=> (S)-Ureidoglycolate + Urea (R02422, EC 3.5.3.4). Catalysed by allantoicase: LX00_18145.

Pyrimidine deoxyribonucleotide biosynthesis, UDP => dTTP (module M00938, complete in this genome)
Step 1: UDP <=> dUDP. Reaction R02018 (LX00_03450, LX00_03440), as in step 7 of module M00053.
Step 2: dUDP <=> dUTP. Reaction R02331 (LX00_02580), as in step 8 of module M00053.
Step 3: dUTP <=> dUMP. dUTP + H2O <=> dUMP + Diphosphate (R02100, EC 3.6.1.23). Catalysed by dUTP diphosphatase: LX00_04420.
Step 4: dUMP <=> dTMP. dUMP + 5,10-Methylenetetrahydrofolate <=> Dihydrofolate + dTMP (R02101, EC 2.1.1.45). Catalysed by thymidylate synthase: LX00_02380.
Step 5: dTMP <=> dTDP. ATP + dTMP <=> ADP + dTDP (R02094, EC 2.7.4.9). Catalysed by dTMP kinase: LX00_13765.
